Gut microbiome atlas model msp_0043: Reactions with no subsystem (part 2 of 3)
Organism: Bacteroides coprocola (metagenomic species pangenome msp_0043)
594 reactions.

182. isotetradecanoyl-glycerol-3-phosphate O-acyltransferase (rxn10207), EC 2.3.1.15
   Glycerol-3-phosphate + fa1coa -> CoA + 1-isotetradecanoyl-sn-glycerol 3-phosphate  (cytosol)

183. isotetradecanoyl-1-acylglycerol-3-phosphate O-acyltransferase (rxn10216), EC 2.3.1.51
   fa1coa + 1-isotetradecanoyl-sn-glycerol 3-phosphate -> CoA + 1,2-diisotetradecanoyl-sn-glycerol 3-phosphate  (cytosol)

184. isotetradecanoyl-phosphatidate cytidylyltransferase (rxn10222), EC 2.7.7.41
   CTP + 1,2-diisotetradecanoyl-sn-glycerol 3-phosphate <-> PPi + CDP-1,2-diisotetradecanoylglycerol  (cytosol)

185. isotetradecanoyl-CDPdiacylglycerol-serine O-phosphatidyltransferase (rxn10228), EC 2.7.8.8
   L-Serine + CDP-1,2-diisotetradecanoylglycerol -> CMP + H+ + Diisotetradecanoylphosphatidylserine  (cytosol)

186. isotetradecanoyl-CDPdiacylglycerol:sn-glycerol-3-phosphate 3-phosphatidyltransferase (rxn10261), EC 2.7.8.5
   Glycerol-3-phosphate + CDP-1,2-diisotetradecanoylglycerol -> CMP + Diisotetradecanoylphosphatidylglycerophosphate  (cytosol)

187. isotetradecanoyl-Phosphatidylglycerophosphate phosphohydrolase (rxn10267), EC 3.1.3.27
   H2O + Diisotetradecanoylphosphatidylglycerophosphate -> Phosphate + H+ + Diisotetradecanoylphosphatidylglycerol  (cytosol)

188. isopentadecanoyl-glycerol-3-phosphate O-acyltransferase (rxn10208), EC 2.3.1.15
   Glycerol-3-phosphate + fa3coa -> CoA + 1-isopentadecanoyl-sn-glycerol 3-phosphate  (cytosol)

189. isopentadecanoyl-1-acylglycerol-3-phosphate O-acyltransferase (rxn10217), EC 2.3.1.51
   fa3coa + 1-isopentadecanoyl-sn-glycerol 3-phosphate -> CoA + 1,2-diisopentadecanoyl-sn-glycerol 3-phosphate  (cytosol)

190. isopentadecanoyl-phosphatidate cytidylyltransferase (rxn10223), EC 2.7.7.41
   CTP + 1,2-diisopentadecanoyl-sn-glycerol 3-phosphate <-> PPi + CDP-1,2-diisopentadecanoylglycerol  (cytosol)

191. isopentadecanoyl-CDPdiacylglycerol-serine O-phosphatidyltransferase (rxn10229), EC 2.7.8.8
   L-Serine + CDP-1,2-diisopentadecanoylglycerol -> CMP + H+ + Diisopentadecanoylphosphatidylserine  (cytosol)

192. isopentadecanoyl-CDPdiacylglycerol:sn-glycerol-3-phosphate 3-phosphatidyltransferase (rxn10262), EC 2.7.8.5
   Glycerol-3-phosphate + CDP-1,2-diisopentadecanoylglycerol -> CMP + Diisopentadecanoylphosphatidylglycerophosphate  (cytosol)

193. isopentadecanoyl-Phosphatidylglycerophosphate phosphohydrolase (rxn10268), EC 3.1.3.27
   H2O + Diisopentadecanoylphosphatidylglycerophosphate -> Phosphate + H+ + Diisopentadecanoylphosphatidylglycerol  (cytosol)

194. anteisopentadecanoyl-glycerol-3-phosphate O-acyltransferase (rxn10209), EC 2.3.1.15
   Glycerol-3-phosphate + fa4coa -> CoA + 1-anteisopentadecanoyl-sn-glycerol 3-phosphate  (cytosol)

195. anteisopentadecanoyl-1-acylglycerol-3-phosphate O-acyltransferase (rxn10218), EC 2.3.1.51
   fa4coa + 1-anteisopentadecanoyl-sn-glycerol 3-phosphate -> CoA + 1,2-dianteisopentadecanoyl-sn-glycerol 3-phosphate  (cytosol)

196. anteisopentadecanoyl-phosphatidate cytidylyltransferase (rxn10224), EC 2.7.7.41
   CTP + 1,2-dianteisopentadecanoyl-sn-glycerol 3-phosphate <-> PPi + CDP-1,2-dianteisopentadecanoylglycerol  (cytosol)

197. anteisopentadecanoyl-CDPdiacylglycerol-serine O-phosphatidyltransferase (rxn10230), EC 2.7.8.8
   L-Serine + CDP-1,2-dianteisopentadecanoylglycerol -> CMP + H+ + Dianteisopentadecanoylphosphatidylserine  (cytosol)

198. anteisopentadecanoyl-CDPdiacylglycerol:sn-glycerol-3-phosphate 3-phosphatidyltransferase (rxn10263), EC 2.7.8.5
   Glycerol-3-phosphate + CDP-1,2-dianteisopentadecanoylglycerol -> CMP + Dianteisopentadecanoylphosphatidylglycerophosphate  (cytosol)

199. anteisopentadecanoyl-Phosphatidylglycerophosphate phosphohydrolase (rxn10269), EC 3.1.3.27
   H2O + Dianteisopentadecanoylphosphatidylglycerophosphate -> Phosphate + H+ + Dianteisopentadecanoylphosphatidylglycerol  (cytosol)

200. isohexadecanoyl-glycerol-3-phosphate O-acyltransferase (rxn10210), EC 2.3.1.15
   Glycerol-3-phosphate + fa6coa -> CoA + 1-isohexadecanoyl-sn-glycerol 3-phosphate  (cytosol)

201. isohexadecanoyl-1-acylglycerol-3-phosphate O-acyltransferase (rxn10219), EC 2.3.1.51
   fa6coa + 1-isohexadecanoyl-sn-glycerol 3-phosphate -> CoA + 1,2-diisohexadecanoyl-sn-glycerol 3-phosphate  (cytosol)

202. isohexadecanoyl-phosphatidate cytidylyltransferase (rxn10225), EC 2.7.7.41
   CTP + 1,2-diisohexadecanoyl-sn-glycerol 3-phosphate <-> PPi + CDP-1,2-diisohexadecanoylglycerol  (cytosol)

203. isohexadecanoyl-CDPdiacylglycerol-serine O-phosphatidyltransferase (rxn10231), EC 2.7.8.8
   L-Serine + CDP-1,2-diisohexadecanoylglycerol -> CMP + H+ + Diisohexadecanoylphosphatidylserine  (cytosol)

204. isohexadecanoyl-CDPdiacylglycerol:sn-glycerol-3-phosphate 3-phosphatidyltransferase (rxn10264), EC 2.7.8.5
   Glycerol-3-phosphate + CDP-1,2-diisohexadecanoylglycerol -> CMP + Diisohexadecanoylphosphatidylglycerophosphate  (cytosol)

205. isohexadecanoyl-Phosphatidylglycerophosphate phosphohydrolase (rxn10270), EC 3.1.3.27
   H2O + Diisohexadecanoylphosphatidylglycerophosphate -> Phosphate + H+ + Diisohexadecanoylphosphatidylglycerol  (cytosol)

206. myristoyl-1-acylglycerol-3-phosphate O-acyltransferase (rxn10212), EC 2.3.1.51
   Myristoyl-CoA + 1-tetradecanoyl-sn-glycerol 3-phosphate -> CoA + 1,2-ditetradecanoyl-sn-glycerol 3-phosphate  (cytosol)

207. Phospholipase A2 (phosphatidate, n-C14:0) (periplasm) (rxn09145), EC 3.1.1.4
   H2O + 1,2-ditetradecanoyl-sn-glycerol 3-phosphate -> H+ + Myristic acid + 1-tetradecanoyl-sn-glycerol 3-phosphate  (cytosol)

208. palmitoyl-1-acylglycerol-3-phosphate O-acyltransferase (rxn10211), EC 2.3.1.51
   Palmitoyl-CoA + 1-hexadecanoyl-sn-glycerol 3-phosphate -> CoA + 1,2-dihexadecanoyl-sn-glycerol 3-phosphate  (cytosol)

209. Phospholipase A2 (phosphatidate, n-C16:0) (periplasm) (rxn09147), EC 3.1.1.4
   H2O + 1,2-dihexadecanoyl-sn-glycerol 3-phosphate -> H+ + Palmitate + 1-hexadecanoyl-sn-glycerol 3-phosphate  (cytosol)

210. Phospholipase A2 (phosphatidate, n-C18:0) (periplasm) (rxn09149), EC 3.1.1.4
   H2O + 1,2-dioctadecanoyl-sn-glycerol 3-phosphate -> H+ + ocdca + 1-octadecanoyl-sn-glycerol 3-phosphate  (cytosol)

211. Lysophospholipase L1 (2-acylglycerophosphotidate, n-C18:0) (periplasm) (rxn08801), EC 3.1.1.5
   H2O + 1-octadecanoyl-sn-glycerol 3-phosphate -> H+ + Glycerol-3-phosphate + ocdca  (cytosol)

212. Lysophospholipase L2 (2-acylglycerophosphoglycerol, n-C18:0) (rxn08850), EC 3.1.1.5
   H2O + 2-Acyl-sn-glycero-3-phosphoglycerol octadecanoyl -> H+ + ocdca + Glycerophosphoglycerol  (cytosol)

213. Phospholipase A2 (phosphatidylglycerol, n-C18:0) (periplasm) (rxn09163), EC 3.1.1.4
   H2O + Phosphatidylglycerol dioctadecanoyl -> H+ + ocdca + 1-Acyl-sn-glycero-3-phosphoglycerol octadecanoyl  (cytosol)

214. Lysophospholipase L1 (2-acylglycerophosphoglycerol, n-C18:0) (periplasm) (rxn08815), EC 3.1.1.5
   H2O + 1-Acyl-sn-glycero-3-phosphoglycerol octadecanoyl -> H+ + ocdca + Glycerophosphoglycerol  (cytosol)

215. Phosphatidylserine syntase (n-C18:0) (rxn09210), EC 2.7.8.8
   L-Serine + CDP-1,2-dioctadecanoylglycerol -> CMP + H+ + phosphatidylserine dioctadecanoyl  (cytosol)

216. Phosphatidylserine decarboxylase (n-C18:0) (rxn09202), EC 4.1.1.65
   2 H+ + phosphatidylserine dioctadecanoyl <-> CO2 + phosphatidylethanolamine dioctadecanoyl  (cytosol)

217. Phospholipase A1 (phosphatidylethanolamine, n-C18:0) (periplasm) (rxn09135), EC 3.1.1.32
   H2O + phosphatidylethanolamine dioctadecanoyl -> H+ + ocdca + 2-Acyl-sn-glycero-3-phosphoethanolamine (n-C18:0)  (cytosol)

218. Lysophospholipase L2 (2-acylglycerophosphoethanolamine, n-C18:0) (rxn08843), EC 3.1.1.5
   H2O + 2-Acyl-sn-glycero-3-phosphoethanolamine (n-C18:0) -> H+ + Glycerophosphoethanolamine + ocdca  (cytosol)

219. Phospholipase A2 (phosphatidate, n-C16:1) (periplasm) (rxn09148), EC 3.1.1.4
   H2O + 1,2-dihexadec-9-enoyl-sn-glycerol 3-phosphate -> H+ + hexadecenoate + 1-hexadec-9-enoyl-sn-glycerol 3-phosphate  (cytosol)

220. Lysophospholipase L1 (2-acylglycerophosphotidate, n-C16:1) (periplasm) (rxn08800), EC 3.1.1.5
   H2O + 1-hexadec-9-enoyl-sn-glycerol 3-phosphate -> H+ + Glycerol-3-phosphate + hexadecenoate  (cytosol)

221. Lysophospholipase L1 (2-acylglycerophosphotidate, n-C14:1) (periplasm) (rxn08798), EC 3.1.1.5
   H2O + 1-tetradec-7-enoyl-sn-glycerol 3-phosphate -> H+ + Glycerol-3-phosphate + tetradecenoate  (cytosol)

222. CDP-diacylglycerol synthetase (n-C18:1) (rxn08312), EC 2.7.7.41
   CTP + 1,2-dioctadec-11-enoyl-sn-glycerol 3-phosphate <-> PPi + CDP-1,2-dioctadec-11-enoylglycerol  (cytosol)

223. Phosphatidylserine syntase (n-C18:1) (rxn09211), EC 2.7.8.8
   L-Serine + CDP-1,2-dioctadec-11-enoylglycerol -> CMP + H+ + phosphatidylserine dioctadec-11-enoyl  (cytosol)

224. Phosphatidylserine decarboxylase (n-C18:1) (rxn09203), EC 4.1.1.65
   2 H+ + phosphatidylserine dioctadec-11-enoyl <-> CO2 + phosphatidylethanolamine dioctadec-11-enoyl  (cytosol)

225. Phospholipase A1 (phosphatidylethanolamine, n-C18:1) (periplasm) (rxn09136), EC 3.1.1.32
   H2O + phosphatidylethanolamine dioctadec-11-enoyl -> H+ + octadecenoate + 2-Acyl-sn-glycero-3-phosphoethanolamine octadec-11-enoyl  (cytosol)

226. Lysophospholipase L2 (2-acylglycerophosphoethanolamine, n-C18:1) (rxn08844), EC 3.1.1.5
   H2O + 2-Acyl-sn-glycero-3-phosphoethanolamine octadec-11-enoyl -> H+ + Glycerophosphoethanolamine + octadecenoate  (cytosol)

227. Phospholipase A2 (phosphatidylethanolamine, n-C18:1) (periplasm) (rxn09157), EC 3.1.1.4
   H2O + phosphatidylethanolamine dioctadec-11-enoyl -> H+ + L-2-Lysophosphatidylethanolamine + octadecenoate  (cytosol)

228. Phospholipase A1 (phosphatidate, n-C18:1) (periplasm) (rxn09129), EC 3.1.1.32
   H2O + 1,2-dioctadec-11-enoyl-sn-glycerol 3-phosphate -> H+ + octadecenoate + 2-octadec-11-enoyl-sn-glycerol 3-phosphate  (cytosol)

229. Lysophospholipase L2 (2-acylglycerophosphotidate, n-C18:1) (rxn08823), EC 3.1.1.5
   H2O + 2-octadec-11-enoyl-sn-glycerol 3-phosphate -> H+ + Glycerol-3-phosphate + octadecenoate  (cytosol)

230. Phospholipase A2 (phosphatidate, n-C18:1) (periplasm) (rxn09150), EC 3.1.1.4
   H2O + 1,2-dioctadec-11-enoyl-sn-glycerol 3-phosphate -> H+ + octadecenoate + 1-octadec-11-enoyl-sn-glycerol 3-phosphate  (cytosol)

231. CDP-diacylglycerol synthetase (n-C14:1) (rxn08308), EC 2.7.7.41
   CTP + 1,2-ditetradec-7-enoyl-sn-glycerol 3-phosphate <-> PPi + CDP-1,2-ditetradec-7-enoylglycerol  (cytosol)

232. Phosphatidylserine syntase (n-C14:1) (rxn09207), EC 2.7.8.8
   L-Serine + CDP-1,2-ditetradec-7-enoylglycerol -> CMP + H+ + phosphatidylserine ditetradec-7-enoyl  (cytosol)

233. Phosphatidylserine decarboxylase (n-C14:1) (rxn09199), EC 4.1.1.65
   2 H+ + phosphatidylserine ditetradec-7-enoyl <-> CO2 + phosphatidylethanolamine ditetradec-7-enoyl  (cytosol)

234. Phospholipase A1 (phosphatidylethanolamine, n-C14:1) (periplasm) (rxn09132), EC 3.1.1.32
   H2O + phosphatidylethanolamine ditetradec-7-enoyl -> H+ + tetradecenoate + 2-Acyl-sn-glycero-3-phosphoethanolamine tetradec-7-enoyl  (cytosol)

235. Lysophospholipase L2 (2-acylglycerophosphoethanolamine, n-C14:1) (rxn08840), EC 3.1.1.5
   H2O + 2-Acyl-sn-glycero-3-phosphoethanolamine tetradec-7-enoyl -> H+ + Glycerophosphoethanolamine + tetradecenoate  (cytosol)

236. Phospholipase A2 (phosphatidylethanolamine, n-C14:1) (periplasm) (rxn09153), EC 3.1.1.4
   H2O + phosphatidylethanolamine ditetradec-7-enoyl -> H+ + tetradecenoate + 1-Acyl-sn-glycero-3-phosphoethanolamine tetradec-7-enoyl  (cytosol)

237. Lysophospholipase L1 (2-acylglycerophosphoethanolamine, n-C14:1) (periplasm) (rxn08805), EC 3.1.1.5
   H2O + 1-Acyl-sn-glycero-3-phosphoethanolamine tetradec-7-enoyl -> H+ + Glycerophosphoethanolamine + tetradecenoate  (cytosol)

238. Phospholipase A1 (phosphatidate, n-C14:1) (periplasm) (rxn09125), EC 3.1.1.32
   H2O + 1,2-ditetradec-7-enoyl-sn-glycerol 3-phosphate -> H+ + tetradecenoate + 2-tetradec-7-enoyl-sn-glycerol 3-phosphate  (cytosol)

239. Lysophospholipase L2 (2-acylglycerophosphotidate, n-C14:1) (rxn08819), EC 3.1.1.5
   H2O + 2-tetradec-7-enoyl-sn-glycerol 3-phosphate -> H+ + Glycerol-3-phosphate + tetradecenoate  (cytosol)

240. Phospholipase A2 (phosphatidate, n-C14:1) (periplasm) (rxn09146), EC 3.1.1.4
   H2O + 1,2-ditetradec-7-enoyl-sn-glycerol 3-phosphate -> H+ + tetradecenoate + 1-tetradec-7-enoyl-sn-glycerol 3-phosphate  (cytosol)

241. 1-tetradecanoyl-sn-glycerol 3-phosphate O-acyltransferase (n-C12:0) (rxn08083), EC 2.3.1.51
   Dodecanoyl-ACP + 1-dodecanoyl-sn-glycerol 3-phosphate -> ACP + 1,2-didodecanoyl-sn-glycerol 3-phosphate  (cytosol)

242. Phospholipase A1 (phosphatidate, n-C12:0) (periplasm) (rxn09123), EC 3.1.1.32
   H2O + 1,2-didodecanoyl-sn-glycerol 3-phosphate -> H+ + ddca + 2-dodecanoyl-sn-glycerol 3-phosphate  (cytosol)

243. Lysophospholipase L2 (2-acylglycerophosphotidate, n-C12:0) (rxn08817), EC 3.1.1.5
   H2O + 2-dodecanoyl-sn-glycerol 3-phosphate -> H+ + Glycerol-3-phosphate + ddca  (cytosol)

244. Phospholipase A2 (phosphatidate, n-C12:0) (periplasm) (rxn09144), EC 3.1.1.4
   H2O + 1,2-didodecanoyl-sn-glycerol 3-phosphate -> H+ + ddca + 1-dodecanoyl-sn-glycerol 3-phosphate  (cytosol)

245. Lysophospholipase L1 (2-acylglycerophosphotidate, n-C12:0) (periplasm) (rxn08796), EC 3.1.1.5
   H2O + 1-dodecanoyl-sn-glycerol 3-phosphate -> H+ + Glycerol-3-phosphate + ddca  (cytosol)

246. Phospholipase A2 (phosphatidylglycerol, n-C12:0) (periplasm) (rxn09158), EC 3.1.1.4
   H2O + Phosphatidylglycerol didodecanoyl -> H+ + ddca + 1-Acyl-sn-glycero-3-phosphoglycerol dodecanoyl  (cytosol)

247. Lysophospholipase L1 (2-acylglycerophosphoglycerol, n-C12:0) (periplasm) (rxn08810), EC 3.1.1.5
   H2O + 1-Acyl-sn-glycero-3-phosphoglycerol dodecanoyl -> H+ + ddca + Glycerophosphoglycerol  (cytosol)

248. Phosphatidylserine syntase (n-C12:0) (rxn09205), EC 2.7.8.8
   L-Serine + CDP-1,2-didodecanoylglycerol -> CMP + H+ + phosphatidylserine didodecanoyl  (cytosol)

249. Phosphatidylserine decarboxylase (n-C12:0) (rxn09197), EC 4.1.1.65
   2 H+ + phosphatidylserine didodecanoyl <-> CO2 + phosphatidylethanolamine didodecanoyl  (cytosol)

250. Phospholipase A1 (phosphatidylethanolamine, n-C12:0) (periplasm) (rxn09130), EC 3.1.1.32
   H2O + phosphatidylethanolamine didodecanoyl -> H+ + ddca + 2-Acyl-sn-glycero-3-phosphoethanolamine dodecanoyl  (cytosol)

251. Lysophospholipase L2 (2-acylglycerophosphoethanolamine, n-C12:0) (rxn08838), EC 3.1.1.5
   H2O + 2-Acyl-sn-glycero-3-phosphoethanolamine dodecanoyl -> H+ + Glycerophosphoethanolamine + ddca  (cytosol)

252. Phospholipase A2 (phosphatidylethanolamine, n-C12:0) (periplasm) (rxn09151), EC 3.1.1.4
   H2O + phosphatidylethanolamine didodecanoyl -> H+ + ddca + 1-Acyl-sn-glycero-3-phosphoethanolamine dodecanoyl  (cytosol)

253. Lysophospholipase L1 (2-acylglycerophosphoethanolamine, n-C12:0) (periplasm) (rxn08803), EC 3.1.1.5
   H2O + 1-Acyl-sn-glycero-3-phosphoethanolamine dodecanoyl -> H+ + Glycerophosphoethanolamine + ddca  (cytosol)

254. ribonucleoside-triphosphate reductase (CTP) (flavodoxin) (rxn09237)
   CTP + flavodoxin (reduced) <-> H2O + dCTP + flavodoxin (oxidized)  (cytosol)

255. flavodoxin reductase (NADPH) (rxn08519), EC 1.18.1.2
   NADPH + H+ + flavodoxin (oxidized) <-> NADP + flavodoxin (reduced)  (cytosol)

256. ribonucleoside-triphosphate reductase (ATP) (flavodoxin) (rxn09235)
   ATP + flavodoxin (reduced) <-> H2O + dATP + flavodoxin (oxidized)  (cytosol)

257. rxn90003, EC 2.7.2.3
   H+ + dATP + 3-Phosphoglycerate <-> dADP + 1,3-Bisphospho-D-glycerate  (cytosol)

258. rxn90002, EC 2.7.2.3
   H+ + 3-Phosphoglycerate + dGTP <-> 1,3-Bisphospho-D-glycerate + dGDP  (cytosol)

259. mevalonate kinase (ctp) (rxn09616), EC 2.7.1.36
   CTP + Mevalonic acid -> CDP + 5-phosphomevalonate  (cytosol)

260. phosphopantothenate-cysteine ligase (rxn10003), EC 6.3.2.5
   CTP + L-Cysteine + 4-phosphopantothenate -> Phosphate + H+ + CDP + (R)-4'-Phosphopantothenoyl-L-cysteine  (cytosol)

261. D-Glucose-6-phosphate ketol-isomerase (rxn00558), EC 5.3.1.9
   D-glucose-6-phosphate <-> D-fructose-6-phosphate  (cytosol)

262. trans-1,2-dihydrobenzene-1,2-diol:NADP+ oxidoreductase (rxn00585), EC 1.3.1.20
   NADP + trans-1,2-Dihydrobenzene-1,2-diol -> NADPH + H+ + Catechol  (cytosol)

263. 6-Phospho-beta-D-glucosyl-(1,4)-D-gluxose glucohydrolase (rxn00608), EC 3.2.1.86
   H2O + cellobiose 6-phoshate -> D-Glucose + D-glucose-6-phosphate  (cytosol)

264. xylose isomerase (rxn00223), EC 5.3.1.5
   D-Glucose <-> D-Fructose  (cytosol)

265. ATP:D-fructose 6-phosphotransferase (rxn00547), EC 2.7.1.1, 2.7.1.4
   ATP + D-Fructose -> ADP + D-fructose-6-phosphate  (cytosol)

266. Amylomaltase (maltohexaose) (rxn08129), EC 2.4.1.25
   Maltose + Maltohexaose <-> D-Glucose + Maltoheptaose  (cytosol)

267. Glucokinase (rxn09502), EC 2.7.1.2
   ATP + D-Glucose -> ADP + beta-D-Glucose 6-phosphate  (cytosol)

268. beta-glucosidase (methyl-alpha-D-glucoside) (rxn09978), EC 3.2.1.21
   H2O + alpha-Methyl-D-glucoside <-> D-Glucose + Methanol  (cytosol)

269. beta-glucosidase (rxn09979), EC 3.2.1.21
   H2O + beta-Methylglucoside <-> D-Glucose + Methanol  (cytosol)

270. Hydorogen-peroxide:hydrogen-peroxide oxidoreductase (rxn00427), EC 1.11.1.6, 1.11.1.7
   H2O2 + Methanol -> 2 H2O + Formaldehyde  (cytosol)

271. Protein-L-glutamate-O4-methyl-ester acylhydrolase (rxn06196), EC 3.1.1.61
   H2O + Protein glutamate methyl ester <-> H+ + Methanol + Protein glutamate  (cytosol)

272. S-Adenosyl-L-methionine:protein-L-glutamate O-methyltransferase (rxn06195), EC 2.1.1.80
   S-Adenosyl-L-methionine + Protein glutamate -> S-Adenosyl-homocysteine + Protein glutamate methyl ester  (cytosol)

273. S-Adenosyl-L-methionine:uroporphyrin-III C-methyltransferase (rxn02776), EC 2.1.1.107
   2 S-Adenosyl-L-methionine + 2 H+ + Uroporphyrin III <-> 2 S-Adenosyl-homocysteine + Sirohydrochlorin  (cytosol)

274. precorrin-6Y C5,15-methyltransferase (decarboxylating) (rxn04051), EC 2.1.1.132
   2 S-Adenosyl-L-methionine + Cobalt-precorrin 6B <-> CO2 + 2 S-Adenosyl-homocysteine + H+ + Cobalt-precorrin 8  (cytosol)

275. uroporphyrinogen methyltransferase (rxn09557), EC 2.1.1.107
   2 S-Adenosyl-L-methionine + UroporphyrinogenIII <-> 2 S-Adenosyl-homocysteine + 4 H+ + Sirohydrochlorin  (cytosol)

276. sirohydrochlorin ferrochelatase (rxn12221)
   Fe2+ + Sirohydrochlorin <-> 2 H+ + Siroheme  (cytosol)

277. 1L-myo-Inositol-1-phosphate lyase (isomerizing) (rxn00609), EC 5.5.1.4
   Inositol 1-phosphate <-> D-glucose-6-phosphate  (cytosol)

278. Glycerophosphodiester glycerophosphohydrolase (rxn00622), EC 3.1.4.46
   H2O + Glycerophosphodiester -> Alcohol + Glycerol-3-phosphate  (cytosol)

279. thiol-containing-reductant:hydroperoxide oxidoreductase (rxn12013), EC 1.11.1.15
   H2O + Alcohol + R-S-S-R -> 2 RSH + ROOH  (cytosol)

280. thiol-containing-reductant:hydroperoxide oxidoreductase (rxn07199), EC 1.11.1.15
   2 RSH + ROOH <-> H2O + ROH + R-S-S-R  (cytosol)

281. Glycerone phosphate phosphohydrolase (alkaline optimum) (rxn00743), EC 3.1.3.1
   H2O + Glycerone-phosphate -> Phosphate + H+ + Glycerone  (cytosol)

282. Dethiobiotin:sulfur sulfurtransferase (rxn00796), EC 2.8.1.6
   2 S + Dethiobiotin -> BIOT + H2S  (cytosol)

283. Biotin:apo-[acetyl-CoA:carbondioxide ligase (ADP-forming)] ligase (rxn06726), EC 6.3.4.15
   ATP + H+ + BIOT + Apo-[acetyl-CoA carboxylase] -> PPi + AMP + Holo-[acetyl-CoA carboxylase]  (cytosol)

284. protein N6-(octanoyl)lysine:sulfur sulfurtransferase (rxn07581), EC 2.8.1.8
   2 S-Adenosyl-L-methionine + 2 H2S + Protein N6-(octanoyl)lysine -> 2 L-Methionine + 2 5'-Deoxyadenosine + Protein N6-(lipoyl)lysine  (cytosol)

285. Formate acetyltransferase-glycine (rxn06768), EC 1.97.1.4
   S-Adenosyl-L-methionine + Dihydroflavodoxin + [Formate C-acetyltransferase]-glycine <-> L-Methionine + 5'-Deoxyadenosine + Flavodoxin semiquinone + [Formate C-acetyltransferase]-glycin-2-yl radical  (cytosol)

286. L-methionine:thioredoxin-disulfide S-oxidoreductase (rxn07437), EC 1.8.4.11, 1.8.4.13
   H2O + L-Methionine + trdox <-> trdrd + L-Methionine (S)-S-oxide  (cytosol)

287. cysteine synthase (Thiosulfate) (rxn05733), EC 4.2.99.8, 2.5.1.47, 2.5.1.49
   H2S2O3 + O-Acetyl-L-serine + trdrd -> Acetate + Sulfite + L-Cysteine + trdox  (cytosol)

288. thiazole phosphate synthesis (xylulose 5-phosphate), yeast-specific (rxn09631)
   Glycine + H+ + L-Cysteine + D-Xylulose5-phosphate + O-Acetyl-L-homoserine -> 3 H2O + CO2 + NH3 + Pyruvate + Acetate + GABA + 4-Methyl-5--2-phosphoethyl-thiazole  (cytosol)

289. peptide-L-methionine:thioredoxin-disulfide S-oxidoreductase (rxn06595), EC 1.8.4.11
   H2O + trdox + Peptide-L-methionine <-> trdrd + Peptide-L-methionine (S)-S-oxide  (cytosol)

290. 2'-Deoxyribonucleoside diphosphate:oxidized-thioredoxin (rxn06641), EC 1.17.4.1
   trdrd + Ribonucleoside diphosphate -> H2O + 2'-Deoxyribonucleoside diphosphate + trdox  (cytosol)

291. peptide-methionine:thioredoxin-disulfide S-oxidoreductase (rxn07438), EC 1.8.4.12
   H2O + trdox + Peptide-L-methionine <-> trdrd + Peptide-L-methionine (R)-S-oxide  (cytosol)

292. 2'-Deoxyribonucleoside triphosphate:oxydized-thioredoxin (rxn06648), EC 1.17.4.2
   Ribonucleoside triphosphate + trdrd -> H2O + 2'-Deoxyribonucleoside triphosphate + trdox  (cytosol)

293. L-methionine:thioredoxin-disulfide S-oxidoreductase [L-methionine (rxn07439), EC 1.8.4.14
   H2O + L-Methionine + trdox <-> trdrd + L-Methionine (R)-S-oxide  (cytosol)

294. D-Galactose:NAD+ 1-oxidoreductase (rxn00809), EC 1.1.1.21
   NADH + Dulcose -> NAD + 3 H+ + Galactose  (cytosol)

295. aldose-1-epimerase (rxn08582), EC 5.1.3.3
   beta D-Galactose <-> Galactose  (cytosol)

296. D-Galactose:NADP+ 1-oxidoreductase (rxn00811), EC 1.1.1.21
   NADPH + Dulcose -> NADP + 3 H+ + Galactose  (cytosol)

297. sn-Glycero-3-phospho-1-inositol glycerophosphohydrolase (rxn00889), EC 3.1.4.44, 3.1.4.46
   H2O + sn-glycero-3-Phospho-1-inositol -> Glycerol-3-phosphate + L-Inositol  (cytosol)

298. Phenol sulfate sulfohydrolase (rxn00925), EC 3.1.6.1
   H2O + Arylsulfate -> Sulfate + H+ + Phenol  (cytosol)

299. Sulfate adenyltransferase (rxn09240), EC 2.7.7.4
   H2O + ATP + GTP + Sulfate -> Phosphate + PPi + GDP + APS  (cytosol)

300. S-(5-deoxy-D-ribos-5-yl)-L-homocysteine homocysteine-lyase (rxn00955), EC 4.4.1.21
   H2O + S-Ribosylhomocysteine -> D-Ribose + Homocysteine  (cytosol)

301. N-D-ribosylpurine ribohydrolase (rxn01683), EC 3.2.2.1
   H2O + Nebularine <-> D-Ribose + Purine  (cytosol)

302. Purine nucleoside:orthophosphate ribosyltransferase (rxn01684), EC 2.4.2.1
   Phosphate + H+ + Nebularine <-> Purine + Ribose 1-phosphate  (cytosol)

303. citrate hydro-lyase (rxn00973), EC 4.2.1.3
   Citrate <-> Isocitrate  (cytosol)

304. Cellobiose 2-epimerase (rxn01052), EC 5.1.3.11
   CELB <-> D-Glucosyl-D-mannose  (cytosol)

305. alpha-D-Glucosiduronate glucuronohydrolase (rxn01078), EC 3.2.1.139
   H2O + alpha-D-Glucuronoside -> Alcohol + Glucuronate  (cytosol)

306. Bilirubin beta-diglucuronide glucuronosohydrolase (rxn11641), EC 1.-.-.-, 3.2.1.31
   2 H2O + 6 H+ + Bilirubin-bisglucuronoside + Donor <-> 2 Glucuronate + D-Urobilinogen + Oxidized donor  (cytosol)

307. Lactose 6-phosphate galactohydrolase (rxn01228), EC 3.2.1.23
   H2O + Lactose-6-phosphate -> Phosphate + H+ + LACT  (cytosol)

308. Lactose galactohydrolase (rxn00816), EC 3.2.1.108, 3.2.1.23
   H2O + LACT -> D-Glucose + Galactose  (cytosol)

309. butanoate:NAD+ delta2-oxidoreductase (rxn01237), EC 1.3.1.31
   NADH + H+ + 2-Butenoate -> NAD + Butyrate  (cytosol)

310. N-Acyl-O-acetylneuraminate O-acetylesterase (rxn01321), EC 3.1.1.53
   H2O + N-Acetyl-O-acetylneuraminate -> Acetate + H+ + Neu5Ac  (cytosol)

311. N-Sulfo-D-glucosamine sulfohydrolase (rxn01441), EC 3.10.1.1
   H2O + N-Sulfo-D-glucosamine -> Sulfate + GLUM  (cytosol)

312. 3-Hydroxy-2-methylpropanoate:NAD+ oxidoreductase (rxn01480), EC 1.1.1.31, 1.1.1.35
   NADH + H+ + 3-Oxo-2-methylpropanoate -> NAD + 3-Hydroxyisobutyrate  (cytosol)

313. succinyl-CoA:3-hydroxy-3-methylglutarate CoA-transferase (rxn01503), EC 2.8.3.13
   Succinyl-CoA + Meglutol <-> Succinate + HMG-CoA  (cytosol)

314. Pyrimidine-5'-nucleotide phosphoribo(deoxyribo)hydrolase (rxn01562), EC 3.2.2.10
   H2O + Pyrimidine 5'-nucleotide -> 3 H+ + ribose-5-phosphate + Pyrimidine  (cytosol)

315. ATP:streptomycin 3''-adenylyltransferase (rxn01594), EC 2.7.7.47
   ATP + Streptomycin -> PPi + 3''-Adenylylstreptomycin  (cytosol)

316. Shikimate:NADP+ 5-oxidoreductase (rxn01741), EC 1.1.1.25
   NADPH + H+ + 5-Dehydroshikimate -> NADP + Shikimate  (cytosol)

317. Lactaldehyde:NAD+ 1-oxidoreductase (rxn01835), EC 1.1.1.21
   NADH + H+ + 2-Oxopropanal -> NAD + Lactaldehyde  (cytosol)

318. Propane-1,2-diol:NAD+ 1-oxidoreductase (rxn01879), EC 1.1.1.21
   NADPH + H+ + Lactaldehyde -> NADP + 1,2-Propanediol  (cytosol)

319. 5alpha-cholestan-3-one:NADP+ delta7-oxidoreductase (rxn01901), EC 1.3.1.22
   NADPH + H+ + Cholestenone -> NADP + 5alpha-Cholestan-3-one  (cytosol)

320. Hydorogen-peroxide:hydrogen-peroxide oxidoreductase (rxn01932), EC 1.11.1.6
   3 O2 + 2 3-Hydroxyanthranilate -> 3 H2O2 + Cinnavalininate  (cytosol)

321. D-O-Phosphoserine phosphohydrolase (rxn02046), EC 3.1.3.3
   H2O + D-O-Phosphoserine -> Phosphate + H+ + D-Serine  (cytosol)

322. dTDPglucose 4-epimerase (rxn02138), EC 5.1.3.2
   dTDPglucose <-> dTDP-galactose  (cytosol)

323. 2-Acetolactate methylmutase (rxn02187), EC 5.4.99.3, 1.1.1.86
   2-Oxo-3-hydroxyisovalerate -> ALCTT  (cytosol)

324. 3'-Ribonucleotide phosphohydrolase (rxn02195), EC 3.1.3.6
   H2O + 3'-Ribonucleotide -> Phosphate + H+ + Ribonucleoside  (cytosol)

325. Nucleoside-2',3'-cyclic-phosphate 3'-nucleotidohydrolase (rxn02454), EC 3.1.4.16
   H2O + 2',3'-Cyclic nucleotide -> Nucleoside 3'-phosphate  (cytosol)

326. Hydrogen selenide:NADP+ oxidoreductase (rxn02570), EC 1.8.1.2
   4 NADPH + 2 H+ + Selenite -> 3 H2O + 4 NADP + Selenide  (cytosol)

327. Galactosylglycerol galactohydrolase (rxn02581), EC 3.2.1.23
   H2O + Galactosylglycerol -> Glycerol + Galactose  (cytosol)

328. (S,S)-Butane-2,3-diol:NAD+ oxidoreductase (rxn02632), EC 1.1.1.76
   NAD + (S,S)-2,3-Butanediol <-> NADH + H+ + (S)-Acetoin  (cytosol)

329. Digalactosylceramide galactohydrolase (rxn02822), EC 3.2.1.22
   H2O + Digalactosylceramide -> Galactose + Cerebroside  (cytosol)

330. L-Glutaminyl-peptide gamma-gluramyltransferase (cyclizing) (rxn02849), EC 2.3.2.5
   H+ + L-Glutaminyl-peptide -> NH3 + 5-Oxoprolyl-peptide  (cytosol)

331. N-Acetylmuramoyl-Ala amidohydrolase (rxn02875), EC 3.5.1.28
   H2O + N-Acetylmuramoyl-Ala <-> L-Alanine + N-Acetyl-D-muramoate  (cytosol)

332. N-Acetylmuramoyl-Ala amidohydrolase (rxn14346), EC 3.5.1.28
   H2O + N-Acetylmuramoyl-Ala <-> L-Alanine + N-Acetylmuramate  (cytosol)

333. O-Succinylbenzoyl-CoA 1,4-dihydroxy-2-naphthoate-lyase (rxn02898), EC 4.1.3.36
   Succinylbenzoyl-CoA -> CoA + 1-4-Dihydroxy-2-naphthoate  (cytosol)

334. Trihexosylceramide N-acetylhexosaminohydrolase (rxn02922), EC 3.2.1.52
   H2O + Globoside -> N-Acetyl-D-chondrosamine + Trihexosylceramide  (cytosol)

335. 3-Phospho-D-erythronate hydro-lyase (rxn02936), EC 4.2.1.11
   3-Phospho-D-erythronate <-> H2O + Phosphoenol-4-deoxy-3-tetrulosonate  (cytosol)

336. (S)-4-Amino-5-oxopentanoate:NADP+ 5-oxidoreductase (rxn02990), EC 1.2.1.41
   NADP + Phosphate + L-Glutamate1-semialdehyde <-> NADPH + L-Glutamyl 1-phosphate  (cytosol)

337. Androstan-3alpha,17beta-diol:NAD+ oxidoreductase (rxn03008), EC 1.1.1.53
   NADH + H+ + Androstanolone -> NAD + Androstan-3alpha,17beta-diol  (cytosol)

338. Glycodeoxycholate amidohydrolase (rxn03094), EC 3.5.1.24
   H2O + Glycodeoxycholate <-> Glycine + Deoxycholate  (cytosol)

339. Taurodeoxycholate amidohydrolase (rxn03095), EC 3.5.1.24
   H2O + Taurodeoxycholate <-> Taurine + Deoxycholate  (cytosol)

340. UDPgalactose:beta-D-galactosyl-1,4-N-acetyl-D-glucosamine (rxn03123), EC 2.4.1.87
   UDP-galactose + N-Acetyllactosamine <-> UDP + alpha-D-Galactosyl-1,3-beta-D-galactosyl-1,4-N-acetyl-D-glucosamine  (cytosol)

341. UDPgalactose:beta-D-galactosyl-beta-1,4-N-acetyl-D-glucosaminyl- (rxn03158), EC 2.4.1.87
   UDP-galactose + beta-D-Galactosyl-beta-1,4-N-acetyl-D-glucosaminylglycopeptide <-> UDP + alpha-D-Galactosyl-1,3-D-galactosylbeta-1,4-N-acetyglucosaminyl- glycopeptide  (cytosol)

342. ATP:L-methione S-adenosyltransferase (rxn03264), EC 2.5.1.6
   H2O + ATP + Selenomethionine <-> Phosphate + PPi + Se-Adenosylselenomethionine  (cytosol)

343. dTDP-6-deoxy-L-mannose:NADP+ 4-oxidoreductase (rxn03269), EC 1.1.1.133
   NADPH + H+ + GDP-4-oxo-L-rhamnose -> NADP + GDP-L-rhamnose  (cytosol)

344. rxn03282, EC 1.1.1.1
   NAD + 5beta-Cholestane-3alpha,7alpha,26-triol <-> NADH + H+ + 3alpha,7alpha-Dihydroxy-5beta-cholestan-26-al  (cytosol)

345. ATP:adenylylsulfate 3'-phosphotransferase (rxn03372), EC 2.7.1.25
   ATP + Adenylylselenate <-> ADP + H+ + 3'-Phosphoadenylylselenate  (cytosol)

346. Bilirubin beta-diglucuronide glucuronosohydrolase (rxn03387), EC 3.2.1.31
   2 H2O + 4 H+ + Bilirubin-bisglucuronoside -> 2 Glucuronate + D-Urobilinogen  (cytosol)

347. Undecaprenyl-diphospho-N-acetylmuramoyl-(N-acetylglucosamine)- (rxn03409), EC 6.3.1.2
   ATP + NH3 + Undecaprenyl-diphospho-N-acetylmuramoyl--N-acetylglucosamine-L-ala-D-glu-meso-2-6-diaminopimeloyl-D-ala-D-ala -> ADP + Phosphate + H+ + Undecaprenyl-diphospho-N-acetylmuramoyl-(N-acetylglucosamine)-L-alanyl-D-glutaminyl-meso-2,6-diaminopimeloyl-D-alanyl-D-alanine  (cytosol)

348. Gal-beta1->3GalNAc-beta1->4Gal-beta1->4Glc-beta1->1'Cer (rxn03462), EC 3.2.1.23
   H2O + GA1 -> Galactose + GA2  (cytosol)

349. beta-D-Galactosyl-1,4-beta-D-glucosylceramide (rxn02495), EC 3.2.1.52
   H2O + GA2 -> N-Acetyl-D-chondrosamine + LacCer  (cytosol)

350. Acylneuraminyl hydrolase (rxn03465), EC 3.2.1.18
   H2O + GQ1 -> Neu5Ac + GT1b  (cytosol)

351. rxn03467, EC 3.2.1.18
   H2O + GT1b -> Neu5Ac + GD1b  (cytosol)

352. rxn03548, EC 1.1.1.1
   trans-3-Chloro-2-propene-1-ol -> 2 H+ + 3-Chloroallyl aldehyde  (cytosol)

353. rxn03549, EC 1.1.1.1
   cis-3-Chloro-2-propene-1-ol -> 2 H+ + 3-Chloroallyl aldehyde  (cytosol)

354. 2-Hydroxy-5-methyl-cis,cis-muconic semialdehyde formylhydrolase (rxn03608), EC 3.7.1.9
   H2O + 2-Hydroxy-5-methyl-cis,cis-muconic semialdehyde -> Formate + H+ + 2-Oxohex-trans-4-enoate  (cytosol)

355. Formyl-L-methionyl peptide amidohydrolase (rxn06947), EC 3.5.1.88
   H2O + Formyl-L-methionyl peptide <-> Formate + H+ + Methionyl peptide  (cytosol)

356. trans-hexaprenyltranstransferase (rxn03891), EC 2.5.1.30
   Isopentenyldiphosphate + all-trans-Hexaprenyl diphosphate -> PPi + all-trans-Heptaprenyl diphosphate  (cytosol)

357. rxn12008, EC 2.5.1.-
   Isopentenyldiphosphate + all-trans-Heptaprenyl diphosphate -> PPi + Farnesylfarnesylgeraniol  (cytosol)

358. (E)-octaprenyl-diphosphate:isopentenyl-diphosphate (rxn05028), EC 2.5.1.11
   Isopentenyldiphosphate + Farnesylfarnesylgeraniol -> PPi + Solanesyl diphosphate  (cytosol)

359. (E)-nonaprenyl-diphosphate:isopentenyl-diphosphatenonaprenyltranstransferase (rxn14012), EC 2.5.1.-
   Isopentenyldiphosphate + Solanesyl diphosphate -> PPi + all trans Decaprenyl diphosphate  (cytosol)

360. di-trans,poly-cis-decaprenyl-diphosphate:isopentenyl-diphosphate (rxn05030), EC 2.5.1.31
   Isopentenyldiphosphate + all trans Decaprenyl diphosphate -> PPi + Bactoprenyl diphosphate  (cytosol)

361. murein polymerizing transglycosylase 2 (three linked units) (rxn08958)
   Undecaprenyl-diphospho-N-acetylmuramoyl--N-acetylglucosamine-L-ala-D-glu-meso-2-6-diaminopimeloyl-D-ala-D-ala + two linked disacharide pentapeptide murein units (uncrosslinked, middle of chain) <-> Bactoprenyl diphosphate + three linked disacharide pentapeptide murein units (uncrosslinked, middle of chain)  (cytosol)

362. murein crosslinking transpeptidase 1A:(A2pm->D-ala) (periplasm) (rxn08889)
   three linked disacharide pentapeptide murein units (uncrosslinked, middle of chain) <-> 2 D-Alanine + three disacharide linked murein units (pentapeptide crosslinked tetrapeptide (A2pm->D-ala) tetrapeptide corsslinked tetrapeptide (A2pm->D-ala)) (middle of chain)  (cytosol)

363. murein D,D-carboxypeptidase (murein5px4p) (periplasm) (rxn08890), EC 3.4.16.4
   H2O + two disacharide linked murein units, pentapeptide crosslinked tetrapeptide (A2pm->D-ala) (middle of chain) <-> D-Alanine + two disacharide linked murein units, tetrapeptide corsslinked tetrapeptide (A2pm->D-ala) (middle of chain)  (cytosol)

364. murein D,D-carboxypeptidase (murein5px4px4p) (periplasm) (rxn08891), EC 3.4.16.4
   H2O + three disacharide linked murein units (pentapeptide crosslinked tetrapeptide (A2pm->D-ala) tetrapeptide corsslinked tetrapeptide (A2pm->D-ala)) (middle of chain) <-> D-Alanine + three disacharide linked murein units (tetrapeptide crosslinked tetrapeptide (A2pm->D-ala) & tetrapeptide corsslinked tetrapeptide (A2pm->D-ala)) (middle of chain)  (cytosol)

365. murein D,D-carboxypeptidase (murein5p5p) (periplasm) (rxn08892), EC 3.4.16.4
   H2O + two linked disacharide pentapeptide murein units (uncrosslinked, middle of chain) <-> D-Alanine + two linked disacharide pentapeptide and tetrapeptide murein units (uncrosslinked, middle of chain)  (cytosol)

366. murein D,D-carboxypeptidase (murein5p4p) (periplasm) (rxn08893), EC 3.4.16.4
   H2O + two linked disacharide pentapeptide and tetrapeptide murein units (uncrosslinked, middle of chain) <-> D-Alanine + two linked disacharide tetrapeptide murein units (uncrosslinked, middle of chain)  (cytosol)

367. murein D,D-carboxypeptidase (murein5p3p) (periplasm) (rxn08894), EC 3.4.16.4
   H2O + two linked disacharide pentapeptide and tripeptide murein units (uncrosslinked, middle of chain) <-> D-Alanine + two linked disacharide tetrapeptide and tripeptide murein units (uncrosslinked, middle of chain)  (cytosol)

368. murein L,D-carboxypeptidase (murein4p4p) (periplasm) (rxn08927), EC 3.4.17.13
   H2O + two linked disacharide tetrapeptide murein units (uncrosslinked, middle of chain) <-> D-Alanine + two linked disacharide tetrapeptide and tripeptide murein units (uncrosslinked, middle of chain)  (cytosol)

369. murein L,D-carboxypeptidase (murein4p3p) (periplasm) (rxn08929), EC 3.4.17.13
   H2O + two linked disacharide tetrapeptide and tripeptide murein units (uncrosslinked, middle of chain) <-> D-Alanine + two linked disacharide tripeptide murein units (uncrosslinked, middle of chain)  (cytosol)

370. murein D,D-endopeptidase (murein5px4p) (periplasm) (rxn08897)
   H2O + two disacharide linked murein units, pentapeptide crosslinked tetrapeptide (A2pm->D-ala) (middle of chain) <-> two linked disacharide pentapeptide and tetrapeptide murein units (uncrosslinked, middle of chain)  (cytosol)

371. (R)-2-Hydroxyacid:NADP+ oxidoreductase (rxn03964), EC 1.1.1.272
   NADP + (S)-3-Sulfolactate <-> NADPH + H+ + 3-Sulfopyruvate  (cytosol)

372. nitric oxide, NAD(P)H2:oxygen oxidoreductase (rxn03990), EC 1.14.12.17
   NADH + 2 O2 + 2 NO -> NAD + H+ + 2 Nitrate  (cytosol)

373. nitric oxide, NADPH2:oxygen oxidoreductase (rxn03991), EC 1.14.12.17
   NADPH + 2 O2 + 2 NO -> NADP + H+ + 2 Nitrate  (cytosol)

374. L-serine:NADP+ 3-oxidoreductase (rxn04137), EC 1.1.1.276
   NADPH + H+ + 2-Aminomalonate semialdehyde -> NADP + L-Serine  (cytosol)

375. Phosphatidylserine syntase (Ecoli) (rxn10111), EC 2.7.8.8
   L-Serine + CDP-diacylglycerol -> CMP + phosphatidylserine (Ecoli)  (cytosol)

376. Phosphatidylserine decarboxylase (Ecoli) (rxn10110), EC 4.1.1.65
   H+ + phosphatidylserine (Ecoli) -> CO2 + Phosphatidylethanolamine (Ecoli)  (cytosol)

377. ferreirin:NADP+ oxidoreductase (rxn04418), EC 1.3.1.45
   NADPH + H+ + Dehydroferreirin <-> NADP + Ferreirin  (cytosol)

378. rxn04866, EC 1.1.1.271
   NADPH + H+ + GDP-4-keto-6-L-deoxygalactose -> NADP + GDP-L-fucose  (cytosol)

379. GDP-L-fucose:beta-D-galactosyl-R 2-fucosyltransferase (rxn06581), EC 2.4.1.69
   GDP-L-fucose + beta-D-Galactosyl-R <-> GDP + alpha-L-Fucosyl-1,2-beta-D-galactosyl-R  (cytosol)